THF biosynthesis in Arabidopsis thaliana
Subsystem of Model Exported from COBRA Toolbox (emilpaulitz/PCM), a genome-scale metabolic model of Arabidopsis thaliana. It holds 6 reactions and 19 genes.

1. Tr_THF
   5,6,7,8-Tetrahydrofolate [cytosol] + THF biosynthesis ex-/import constraint [chloroplast] ⇌ 5,6,7,8-Tetrahydrofolate [chloroplast]
   Note: 10.1111/j.1399-3054.2006.00587.x

2. Folylpolyglutamate synthase, second glutamate (R00942), EC 6.3.2.17
   Adenosine 5-triphosphate + Glutamate + 2 H+, proton + 5,6,7,8-Tetrahydrofolate ⇌ Adenosine 5-diphosphate + Orthophosphate + THF-L-glutamate; Tetrahydropteroyldiglutamate;  (chloroplast)
   Genes: DFC or lcl_NC_003076.8_prot_NP_001031840.1_916 or lcl_NC_003076.8_prot_NP_196217.2_915

3. Folylpolyglutamate synthase, third glutamate (R04241), EC 6.3.2.17
   Adenosine 5-triphosphate + Glutamate + THF-L-glutamate; Tetrahydropteroyldiglutamate; ⇌ Adenosine 5-diphosphate + Orthophosphate + Tetrahydropteroyltri-L-glutamate  (chloroplast)
   Genes: DFC or lcl_NC_003076.8_prot_NP_001031840.1_916 or lcl_NC_003076.8_prot_NP_196217.2_915

4. chorismate:L-glutamine aminotransferase; 2.6.1.85 (R01716)
   Glutamine + H+, proton + Chorismate → Glutamate + 4-Amino-4-deoxychorismate  (chloroplast)
   Genes: emb1997 or lcl_NC_003071.7_prot_NP_850127.1_3830

5. 4-amino-4-deoxychorismate pyruvate-lyase; 4.1.3.38 (R05553)
   4-Amino-4-deoxychorismate → Pyruvate + H+, proton + 4-Aminobenzoate; p-ABA  (chloroplast)
   Genes: ((lcl_NC_003070.9_prot_NP_001185092.1_4673 or lcl_NC_003070.9_prot_NP_173875.1_4649 or lcl_NC_003070.9_prot_NP_173885.1_4660 or lcl_NC_003070.9_prot_NP_173893.1_4672 or lcl_NC_003070.9_prot_NP_564224.1_4655 or lcl_NC_003070.9_prot_NP_564225.1_4667 or lcl_NC_003076.8_prot_NP_200597.1_9086) and (lcl_NC_003071.7_prot_NP_001324956.1_3972 or lcl_NC_003071.7_prot_NP_180530.1_3971) and (lcl_NC_003074.8_prot_NP_001325916.1_8017 or lcl_NC_003074.8_prot_NP_001325917.1_8018 or lcl_NC_003074.8_prot_NP_567028.1_8019) and (lcl_NC_003070.9_prot_NP_001185092.1_4673 or lcl_NC_003070.9_prot_NP_173875.1_4649 or lcl_NC_003070.9_prot_NP_173885.1_4660 or lcl_NC_003070.9_prot_NP_173893.1_4672 or lcl_NC_003070.9_prot_NP_564224.1_4655 or lcl_NC_003070.9_prot_NP_564225.1_4667 or lcl_NC_003076.8_prot_NP_200597.1_9086)) or ((lcl_NC_003070.9_prot_NP_001185092.1_4673 or lcl_NC_003070.9_prot_NP_173875.1_4649 or lcl_NC_003070.9_prot_NP_173885.1_4660 or lcl_NC_003070.9_prot_NP_173893.1_4672 or lcl_NC_003070.9_prot_NP_564224.1_4655 or lcl_NC_003070.9_prot_NP_564225.1_4667 or lcl_NC_003076.8_prot_NP_200597.1_9086) and (lcl_NC_003071.7_prot_NP_001324956.1_3972 or lcl_NC_003071.7_prot_NP_180530.1_3971) and (lcl_NC_003074.8_prot_NP_001325916.1_8017 or lcl_NC_003074.8_prot_NP_001325917.1_8018 or lcl_NC_003074.8_prot_NP_567028.1_8019) and (lcl_NC_003070.9_prot_NP_001185092.1_4673 or lcl_NC_003070.9_prot_NP_173875.1_4649 or lcl_NC_003070.9_prot_NP_173885.1_4660 or lcl_NC_003070.9_prot_NP_173893.1_4672 or lcl_NC_003070.9_prot_NP_564224.1_4655 or lcl_NC_003070.9_prot_NP_564225.1_4667 or lcl_NC_003076.8_prot_NP_200597.1_9086)) or ((lcl_NC_003070.9_prot_NP_001185092.1_4673 or lcl_NC_003070.9_prot_NP_173875.1_4649 or lcl_NC_003070.9_prot_NP_173885.1_4660 or lcl_NC_003070.9_prot_NP_173893.1_4672 or lcl_NC_003070.9_prot_NP_564224.1_4655 or lcl_NC_003070.9_prot_NP_564225.1_4667 or lcl_NC_003076.8_prot_NP_200597.1_9086) and (lcl_NC_003071.7_prot_NP_001324956.1_3972 or lcl_NC_003071.7_prot_NP_180530.1_3971) and (lcl_NC_003074.8_prot_NP_001325916.1_8017 or lcl_NC_003074.8_prot_NP_001325917.1_8018 or lcl_NC_003074.8_prot_NP_567028.1_8019) and (lcl_NC_003070.9_prot_NP_001185092.1_4673 or lcl_NC_003070.9_prot_NP_173875.1_4649 or lcl_NC_003070.9_prot_NP_173885.1_4660 or lcl_NC_003070.9_prot_NP_173893.1_4672 or lcl_NC_003070.9_prot_NP_564224.1_4655 or lcl_NC_003070.9_prot_NP_564225.1_4667 or lcl_NC_003076.8_prot_NP_200597.1_9086)) or ((lcl_NC_003070.9_prot_NP_001185092.1_4673 or lcl_NC_003070.9_prot_NP_173875.1_4649 or lcl_NC_003070.9_prot_NP_173885.1_4660 or lcl_NC_003070.9_prot_NP_173893.1_4672 or lcl_NC_003070.9_prot_NP_564224.1_4655 or lcl_NC_003070.9_prot_NP_564225.1_4667 or lcl_NC_003076.8_prot_NP_200597.1_9086) and (lcl_NC_003071.7_prot_NP_001324956.1_3972 or lcl_NC_003071.7_prot_NP_180530.1_3971) and (lcl_NC_003076.8_prot_NP_001190231.1_870 or lcl_NC_003076.8_prot_NP_196192.1_869) and (lcl_NC_003070.9_prot_NP_001185092.1_4673 or lcl_NC_003070.9_prot_NP_173875.1_4649 or lcl_NC_003070.9_prot_NP_173885.1_4660 or lcl_NC_003070.9_prot_NP_173893.1_4672 or lcl_NC_003070.9_prot_NP_564224.1_4655 or lcl_NC_003070.9_prot_NP_564225.1_4667 or lcl_NC_003076.8_prot_NP_200597.1_9086)) or ((lcl_NC_003070.9_prot_NP_001185092.1_4673 or lcl_NC_003070.9_prot_NP_173875.1_4649 or lcl_NC_003070.9_prot_NP_173885.1_4660 or lcl_NC_003070.9_prot_NP_173893.1_4672 or lcl_NC_003070.9_prot_NP_564224.1_4655 or lcl_NC_003070.9_prot_NP_564225.1_4667 or lcl_NC_003076.8_prot_NP_200597.1_9086) and (lcl_NC_003071.7_prot_NP_001324956.1_3972 or lcl_NC_003071.7_prot_NP_180530.1_3971) and (lcl_NC_003076.8_prot_NP_001190231.1_870 or lcl_NC_003076.8_prot_NP_196192.1_869) and (lcl_NC_003070.9_prot_NP_001185092.1_4673 or lcl_NC_003070.9_prot_NP_173875.1_4649 or lcl_NC_003070.9_prot_NP_173885.1_4660 or lcl_NC_003070.9_prot_NP_173893.1_4672 or lcl_NC_003070.9_prot_NP_564224.1_4655 or lcl_NC_003070.9_prot_NP_564225.1_4667 or lcl_NC_003076.8_prot_NP_200597.1_9086)) or ((lcl_NC_003070.9_prot_NP_001185092.1_4673 or lcl_NC_003070.9_prot_NP_173875.1_4649 or lcl_NC_003070.9_prot_NP_173885.1_4660 or lcl_NC_003070.9_prot_NP_173893.1_4672 or lcl_NC_003070.9_prot_NP_564224.1_4655 or lcl_NC_003070.9_prot_NP_564225.1_4667 or lcl_NC_003076.8_prot_NP_200597.1_9086) and (lcl_NC_003071.7_prot_NP_001324956.1_3972 or lcl_NC_003071.7_prot_NP_180530.1_3971) and (lcl_NC_003076.8_prot_NP_001190231.1_870 or lcl_NC_003076.8_prot_NP_196192.1_869) and (lcl_NC_003070.9_prot_NP_001185092.1_4673 or lcl_NC_003070.9_prot_NP_173875.1_4649 or lcl_NC_003070.9_prot_NP_173885.1_4660 or lcl_NC_003070.9_prot_NP_173893.1_4672 or lcl_NC_003070.9_prot_NP_564224.1_4655 or lcl_NC_003070.9_prot_NP_564225.1_4667 or lcl_NC_003076.8_prot_NP_200597.1_9086))

6. p-ABA transporter, precursor for THF production (Tr_pABA)
   4-Aminobenzoate; p-ABA [chloroplast] → 4-Aminobenzoate; p-ABA [cytosol] + THF biosynthesis ex-/import constraint [chloroplast]
   Note: 10.1111/j.1399-3054.2006.00587.x